Pathway: Bacterial secretion system - Gluconobacter oxydans 621H
KEGG pathway gox03070
Organism: Gluconobacter oxydans 621H (Prokaryotes > Bacteria > Alphaproteobacteria > Gluconobacter)
Genes are placed on KEGG's reference pathway by orthology. The organism may not use every step.
Class: Environmental Information Processing > Membrane transport

Genes
GOX2487: Outer membrane protein TolC [K12340]
GOX2080: Putative outer membrane protein [K12340]
GOX0714: HlyD family secretion protein [K11003]
GOX0715: Probable secretion ATP-binding protein [K11004]
GOX0992: General secretion protein G [K02456]
GOX2402: Protein translocase subunit SecD [K03072]
GOX2401: Protein-export membrane protein [K03074]
GOX1306: Protein translocase subunit SecE [K03073]
GOX2283: Hypothetical protein [K03075]
GOX0360: Protein translocase subunit SecY [K03076]
GOX1799: Protein translocase subunit YajC [K03210]
GOX1827: 60 kD inner membrane protein OxaA [K03217]
GOX1678: Protein translocase subunit SecA [K03070; EC 7.4.2.8]
GOX1451: Cell division protein FtsY-like protein [K03110]
GOX2237: Protein translocase subunit SecB [K03071]
GOX1885: Protein translocase subunit SecB [K03071]
GOX0197: Signal recognition particle protein [K03106; EC 3.6.5.4]
GOX1241: Sec-independent protein translocase protein TatA [K03116]
GOX1757: Sec-independent protein translocase protein TatB [K03117]
GOX1758: Sec-independent protein translocase protein TatC [K03118]
